A KEGG organism pathway
Organism: Sinorhizobium meliloti SM11 (Prokaryotes > Bacteria > Alphaproteobacteria > Sinorhizobium)
Genes are placed on KEGG's reference pathway by orthology. The organism may not use every step.

Reaction sequence 1:
Step 1: 5-Phospho-alpha-D-ribose 1-diphosphate + L-Glutamine => 5-Phosphoribosylamine. 5-Phosphoribosylamine + Diphosphate + L-Glutamate <=> L-Glutamine + 5-Phospho-alpha-D-ribose 1-diphosphate + H2O (R01072, EC 2.4.2.14). Catalysed by amidophosphoribosyltransferase: purF (SM11_chr2540).
Step 2: 5-Phosphoribosylamine => 5'-Phosphoribosylglycinamide. ATP + 5-Phosphoribosylamine + Glycine <=> ADP + Orthophosphate + 5'-Phosphoribosylglycinamide (R04144, EC 6.3.4.13). Catalysed by phosphoribosylamine---glycine ligase: purD (SM11_chr0513).
Step 3: 5'-Phosphoribosylglycinamide => 5'-Phosphoribosyl-N-formylglycinamide. 10-Formyltetrahydrofolate + 5'-Phosphoribosylglycinamide <=> Tetrahydrofolate + 5'-Phosphoribosyl-N-formylglycinamide (R04325, EC 2.1.2.2). Catalysed by phosphoribosylglycinamide formyltransferase 1: purN (SM11_chr2481).
Step 4: 5'-Phosphoribosyl-N-formylglycinamide => 2-(Formamido)-N1-(5'-phosphoribosyl)acetamidine. ATP + 5'-Phosphoribosyl-N-formylglycinamide + L-Glutamine + H2O <=> ADP + Orthophosphate + 2-(Formamido)-N1-(5'-phosphoribosyl)acetamidine + L-Glutamate (R04463, EC 6.3.5.3). Catalysed by phosphoribosylformylglycinamidine synthase subunit PurS: purS (SM11_chr1627); phosphoribosylformylglycinamidine synthase subunit PurQ / glutaminase: purQ (SM11_chr1626); phosphoribosylformylglycinamidine synthase subunit PurL: purL (SM11_chr1621).
Step 5: 2-(Formamido)-N1-(5'-phosphoribosyl)acetamidine => Aminoimidazole ribotide. ATP + 2-(Formamido)-N1-(5'-phosphoribosyl)acetamidine <=> ADP + Orthophosphate + Aminoimidazole ribotide (R04208, EC 6.3.3.1). Catalysed by phosphoribosylformylglycinamidine cyclo-ligase: purM (SM11_chr2480).
Step 6: Aminoimidazole ribotide => 5-Carboxyamino-1-(5-phospho-D-ribosyl)imidazole. ATP + Aminoimidazole ribotide + HCO3- <=> ADP + Orthophosphate + 5-Carboxyamino-1-(5-phospho-D-ribosyl)imidazole (R07404, EC 6.3.4.18). Catalysed by 5-(carboxyamino)imidazole ribonucleotide synthase: purK (SM11_chr2951).
Step 7: 5-Carboxyamino-1-(5-phospho-D-ribosyl)imidazole <=> 1-(5-Phospho-D-ribosyl)-5-amino-4-imidazolecarboxylate (R07405, EC 5.4.99.18). Catalysed by 5-(carboxyamino)imidazole ribonucleotide mutase: purE (SM11_chr2950).
Step 8: 1-(5-Phospho-D-ribosyl)-5-amino-4-imidazolecarboxylate <=> 1-(5'-Phosphoribosyl)-5-amino-4-(N-succinocarboxamide)-imidazole. ATP + 1-(5-Phospho-D-ribosyl)-5-amino-4-imidazolecarboxylate + L-Aspartate <=> ADP + Orthophosphate + 1-(5'-Phosphoribosyl)-5-amino-4-(N-succinocarboxamide)-imidazole (R04591, EC 6.3.2.6). Catalysed by phosphoribosylaminoimidazole-succinocarboxamide synthase: purC (SM11_chr1628).
Step 9: 1-(5'-Phosphoribosyl)-5-amino-4-(N-succinocarboxamide)-imidazole <=> 1-(5'-Phosphoribosyl)-5-amino-4-imidazolecarboxamide. 1-(5'-Phosphoribosyl)-5-amino-4-(N-succinocarboxamide)-imidazole <=> Fumarate + 1-(5'-Phosphoribosyl)-5-amino-4-imidazolecarboxamide (R04559, EC 4.3.2.2). Catalysed by adenylosuccinate lyase: purB (SM11_chr1640).
Step 10: 1-(5'-Phosphoribosyl)-5-amino-4-imidazolecarboxamide => 1-(5'-Phosphoribosyl)-5-formamido-4-imidazolecarboxamide. 10-Formyltetrahydrofolate + 1-(5'-Phosphoribosyl)-5-amino-4-imidazolecarboxamide <=> Tetrahydrofolate + 1-(5'-Phosphoribosyl)-5-formamido-4-imidazolecarboxamide (R04560, EC 2.1.2.3). Catalysed by phosphoribosylaminoimidazolecarboxamide formyltransferase / IMP cyclohydrolase: purH (SM11_chr3446).
Step 11: 1-(5'-Phosphoribosyl)-5-formamido-4-imidazolecarboxamide <=> IMP. IMP + H2O <=> 1-(5'-Phosphoribosyl)-5-formamido-4-imidazolecarboxamide (R01127, EC 3.5.4.10). Catalysed by phosphoribosylaminoimidazolecarboxamide formyltransferase / IMP cyclohydrolase: purH.

Reaction sequence 2:
Step 1: Xanthine => Urate. Xanthine + NAD+ + H2O <=> Urate + NADH + H+ (R02103, EC 1.17.1.4). Catalysed by xanthine dehydrogenase molybdenum-binding subunit: SM11_pD1461; xanthine dehydrogenase YagR molybdenum-binding subunit: SM11_pC0029, SM11_pD0605, SM11_pD0682, SM11_pD1218; xanthine dehydrogenase YagS FAD-binding subunit: SM11_pC0030, SM11_pD0604, SM11_pD0683, SM11_pD1217; xanthine dehydrogenase small subunit: xdhA2 (SM11_pD0462), xdhA1 (SM11_pD0804); xanthine dehydrogenase large subunit: xdhB2 (SM11_pD0461), xdhB1 (SM11_pD0803); xanthine dehydrogenase YagT iron-sulfur-binding subunit: SM11_pC0031, SM11_pD0603, SM11_pD0684, SM11_pD1216.
Step 2: Urate => 5-Hydroxyisourate. Urate + NADH + H+ + Oxygen <=> 5-Hydroxyisourate + NAD+ + H2O (R09514, EC 1.14.13.113). Catalysed by FAD-dependent urate hydroxylase: SM11_pD1330.
Step 3: 5-Hydroxyisourate => 5-Hydroxy-2-oxo-4-ureido-2,5-dihydro-1H-imidazole-5-carboxylate. 5-Hydroxyisourate + H2O <=> 5-Hydroxy-2-oxo-4-ureido-2,5-dihydro-1H-imidazole-5-carboxylate (R06601, EC 3.5.2.17). Catalysed by 5-hydroxyisourate hydrolase: SM11_pD0432, SM11_pD0805.
Step 4: 5-Hydroxy-2-oxo-4-ureido-2,5-dihydro-1H-imidazole-5-carboxylate => (S)-Allantoin. 5-Hydroxy-2-oxo-4-ureido-2,5-dihydro-1H-imidazole-5-carboxylate <=> (S)-Allantoin + CO2 (R06604, EC 4.1.1.97). Catalysed by 2-oxo-4-hydroxy-4-carboxy-5-ureidoimidazoline decarboxylase: SM11_pD0430.
Step 5: (S)-Allantoin <=> Allantoate. (S)-Allantoin + H2O <=> Allantoate (R02425, EC 3.5.2.5). Catalysed by allantoinase: SM11_pC1495; allantoinase: SM11_pD0429, SM11_pD0806.
Step 6: Allantoate <=> Urea. Allantoate + H2O <=> (S)-Ureidoglycolate + Urea (R02422, EC 3.5.3.4). Catalysed by allantoicase: SM11_pD0807.

Reaction sequence 3 (genes listed for only part of it):
Step 1: AMP => IMP. Reaction R00181. No gene is listed for this step.
Step 2: IMP => Inosine. IMP + H2O <=> Inosine + Orthophosphate (R01126, EC 3.1.3.5). Catalysed by 5'/3'-nucleotidase: surE (SM11_chr2034); 5'-nucleotidase / UDP-sugar diphosphatase: SM11_chr2967.
Step 3: From the substrate of step 1: AMP => Adenosine. AMP + H2O <=> Adenosine + Orthophosphate (R00183, EC 3.1.3.5). Catalysed by 5'/3'-nucleotidase: surE; 5'-nucleotidase / UDP-sugar diphosphatase: SM11_chr2967.
Step 4: Adenosine => Inosine. Adenosine + H2O <=> Inosine + Ammonia (R01560, EC 3.5.4.4). Catalysed by adenosine deaminase: add (SM11_chr3604); purine-nucleoside/S-methyl-5'-thioadenosine phosphorylase / adenosine deaminase: SM11_chr0836.
Step 5: Inosine <=> Hypoxanthine. Inosine + Orthophosphate <=> Hypoxanthine + alpha-D-Ribose 1-phosphate (R01863, EC 2.4.2.1). Catalysed by purine-nucleoside phosphorylase: deoD (SM11_chr3601); purine-nucleoside/S-methyl-5'-thioadenosine phosphorylase / adenosine deaminase: SM11_chr0836.
Step 6: Hypoxanthine => Xanthine. Hypoxanthine + NAD+ + H2O <=> Xanthine + NADH + H+ (R01768, EC 1.17.1.4). Catalysed by xanthine dehydrogenase molybdenum-binding subunit: SM11_pD1461; xanthine dehydrogenase YagR molybdenum-binding subunit: SM11_pC0029, SM11_pD0605, SM11_pD0682, SM11_pD1218; xanthine dehydrogenase YagS FAD-binding subunit: SM11_pC0030, SM11_pD0604, SM11_pD0683, SM11_pD1217; xanthine dehydrogenase small subunit: xdhA2, xdhA1; xanthine dehydrogenase large subunit: xdhB2, xdhB1; xanthine dehydrogenase YagT iron-sulfur-binding subunit: SM11_pC0031, SM11_pD0603, SM11_pD0684, SM11_pD1216.
Step 7: Xanthine => Urate. Reaction R02103 (SM11_pD1461, SM11_pC0029, SM11_pD0605, SM11_pD0682, SM11_pD1218, SM11_pC0030, SM11_pD0604, SM11_pD0683, SM11_pD1217, xdhA2, xdhA1, xdhB2, xdhB1, SM11_pC0031, SM11_pD0603, SM11_pD0684, SM11_pD1216), as in step 1 of reaction sequence 2.

Reaction sequence 4:
Step 1: IMP => Xanthosine 5'-phosphate. IMP + NAD+ + H2O <=> Xanthosine 5'-phosphate + NADH + H+ (R01130, EC 1.1.1.205). Catalysed by IMP dehydrogenase: guaB (SM11_chr0414).
Step 2: Xanthosine 5'-phosphate => GMP. ATP + Xanthosine 5'-phosphate + Ammonia <=> AMP + Diphosphate + GMP (R01230, EC 6.3.5.2). Catalysed by GMP synthase (glutamine-hydrolysing): SM11_chr3265, guaA (SM11_chr3790). Alternatively: ATP + Xanthosine 5'-phosphate + L-Glutamine + H2O <=> AMP + Diphosphate + GMP + L-Glutamate (R01231, EC 6.3.5.2). Catalysed by GMP synthase (glutamine-hydrolysing): SM11_chr3265, guaA.
Step 3: GMP <=> GDP. ATP + GMP <=> ADP + GDP (R00332, EC 2.7.4.8). Catalysed by guanylate kinase: gmk (SM11_chr2517).
Step 4: GDP <=> GTP. ATP + GDP <=> ADP + GTP (R00330, EC 2.7.4.6). Catalysed by nucleoside-diphosphate kinase: ndk (SM11_chr2499).

Reaction sequence 5:
Step 1: IMP => N6-(1,2-Dicarboxyethyl)-AMP. GTP + IMP + L-Aspartate <=> GDP + Orthophosphate + N6-(1,2-Dicarboxyethyl)-AMP (R01135, EC 6.3.4.4). Catalysed by adenylosuccinate synthase: purA (SM11_chr2891).
Step 2: N6-(1,2-Dicarboxyethyl)-AMP => AMP. N6-(1,2-Dicarboxyethyl)-AMP <=> Fumarate + AMP (R01083, EC 4.3.2.2). Catalysed by adenylosuccinate lyase: purB.
Step 3: AMP <=> ADP. ATP + AMP <=> 2 ADP (R00127, EC 2.7.4.3). Catalysed by adenylate kinase: adk (SM11_chr2195).
Step 4: ADP <=> ATP. ATP + NDP <=> ADP + Nucleoside triphosphate (R00331, EC 2.7.4.6). Catalysed by nucleoside-diphosphate kinase: ndk.

Reaction sequence 6:
Step 1: GMP => Guanosine. GMP + H2O <=> Guanosine + Orthophosphate (R01227, EC 3.1.3.5). Catalysed by 5'/3'-nucleotidase: surE; 5'-nucleotidase / UDP-sugar diphosphatase: SM11_chr2967.
Step 2: Guanosine <=> Guanine. Guanosine + Orthophosphate <=> Guanine + alpha-D-Ribose 1-phosphate (R02147, EC 2.4.2.1). Catalysed by purine-nucleoside phosphorylase: deoD; purine-nucleoside/S-methyl-5'-thioadenosine phosphorylase / adenosine deaminase: SM11_chr0836.
Step 3: Guanine => Xanthine. Guanine + H2O <=> Xanthine + Ammonia (R01676, EC 3.5.4.3). Catalysed by guanine deaminase: guaD2 (SM11_pD0457), guaD1 (SM11_pD0797).
Step 4: Xanthine => Urate. Reaction R02103 (SM11_pD1461, SM11_pC0029, SM11_pD0605, SM11_pD0682, SM11_pD1218, SM11_pC0030, SM11_pD0604, SM11_pD0683, SM11_pD1217, xdhA2, xdhA1, xdhB2, xdhB1, SM11_pC0031, SM11_pD0603, SM11_pD0684, SM11_pD1216), as in step 1 of reaction sequence 2.

Reaction sequence 7:
Step 1: ADP => dADP. dADP + Thioredoxin disulfide + H2O <=> Thioredoxin + ADP (R02017, EC 1.17.4.1). Catalysed by ribonucleoside-diphosphate reductase alpha chain: nrdJ (SM11_chr2010).
Step 2: dADP <=> dATP. ATP + dADP <=> ADP + dATP (R01137, EC 2.7.4.6). Catalysed by nucleoside-diphosphate kinase: ndk.
Step 3: New starting compound: GDP => dGDP. dGDP + Thioredoxin disulfide + H2O <=> GDP + Thioredoxin (R02019, EC 1.17.4.1). Catalysed by ribonucleoside-diphosphate reductase alpha chain: nrdJ.
Step 4: dGDP <=> dGTP. ATP + dGDP <=> ADP + dGTP (R01857, EC 2.7.4.6). Catalysed by nucleoside-diphosphate kinase: ndk.
Step 5: New starting compound: CDP => dCDP. dCDP + Thioredoxin disulfide + H2O <=> Thioredoxin + CDP (R02024, EC 1.17.4.1). Catalysed by ribonucleoside-diphosphate reductase alpha chain: nrdJ.
Step 6: dCDP => dCTP. ATP + dCDP <=> ADP + dCTP (R02326, EC 2.7.4.6). Catalysed by nucleoside-diphosphate kinase: ndk.
Step 7: New starting compound: UDP => dUDP. dUDP + Thioredoxin disulfide + H2O <=> Thioredoxin + UDP (R02018, EC 1.17.4.1). Catalysed by ribonucleoside-diphosphate reductase alpha chain: nrdJ.
Step 8: dUDP => dUTP. ATP + dUDP <=> ADP + dUTP (R02331, EC 2.7.4.6). Catalysed by nucleoside-diphosphate kinase: ndk.

Further reactions:
  D-Ribose 5-phosphate => 5-Phospho-alpha-D-ribose 1-diphosphate. ATP + D-Ribose 5-phosphate <=> AMP + 5-Phospho-alpha-D-ribose 1-diphosphate (R01049, EC 2.7.6.1). Catalysed by ribose-phosphate pyrophosphokinase: prsA (SM11_chr0833).
  1-(5'-Phosphoribosyl)-5-amino-4-imidazolecarboxamide <=> 5-Amino-4-imidazolecarboxyamide. 1-(5'-Phosphoribosyl)-5-amino-4-imidazolecarboxamide + Diphosphate <=> 5-Amino-4-imidazolecarboxyamide + 5-Phospho-alpha-D-ribose 1-diphosphate (R04378, EC 2.4.2.7). Catalysed by adenine phosphoribosyltransferase: apt (SM11_chr0819).
  AMP => Adenine. AMP + H2O <=> Adenine + D-Ribose 5-phosphate (R00182, EC 3.2.2.4). Catalysed by AMP nucleosidase: amn (SM11_chr0706).
  Adenine => Hypoxanthine. Adenine + H2O <=> Hypoxanthine + Ammonia (R01244, EC 3.5.4.2). Catalysed by adenine deaminase: adeC1 (SM11_chr2555), adeC4 (SM11_pC0700), adeC3 (SM11_pC0702), adeC2 (SM11_pD0812).
  Hypoxanthine => IMP. IMP + Diphosphate <=> Hypoxanthine + 5-Phospho-alpha-D-ribose 1-diphosphate (R01132, EC 2.4.2.8). Catalysed by hypoxanthine phosphoribosyltransferase: hpt (SM11_chr2815).
  Adenine <=> Deoxyadenosine. Deoxyadenosine + Orthophosphate <=> Adenine + 2-Deoxy-D-ribose 1-phosphate (R02557, EC 2.4.2.1). Catalysed by purine-nucleoside phosphorylase: deoD.
  dAMP <=> dADP. ATP + dAMP <=> ADP + dADP (R01547, EC 2.7.4.3). Catalysed by adenylate kinase: adk.
  dAMP <=> Deoxyadenosine. dAMP + H2O <=> Deoxyadenosine + Orthophosphate (R02088, EC 3.1.3.5, 3.1.3.89). Catalysed by 5'/3'-nucleotidase: surE; 5'-nucleotidase: SM11_chr0768; 5'-nucleotidase / UDP-sugar diphosphatase: SM11_chr2967.
  Deoxyadenosine => Deoxyinosine. Deoxyadenosine + H2O <=> Deoxyinosine + Ammonia (R02556, EC 3.5.4.4). Catalysed by adenosine deaminase: add.
  Deoxyinosine <=> Hypoxanthine. Deoxyinosine + Orthophosphate <=> Hypoxanthine + 2-Deoxy-D-ribose 1-phosphate (R02748, EC 2.4.2.1). Catalysed by purine-nucleoside phosphorylase: deoD.
  AMP <=> Adenine. AMP + Diphosphate <=> Adenine + 5-Phospho-alpha-D-ribose 1-diphosphate (R00190, EC 2.4.2.7). Catalysed by adenine phosphoribosyltransferase: apt.
  Adenosine <=> Adenine. Adenosine + Orthophosphate <=> Adenine + alpha-D-Ribose 1-phosphate (R01561, EC 2.4.2.1). Catalysed by purine-nucleoside phosphorylase: deoD; purine-nucleoside/S-methyl-5'-thioadenosine phosphorylase / adenosine deaminase: SM11_chr0836.
  Xanthine => Xanthosine 5'-phosphate. Xanthosine 5'-phosphate + Diphosphate <=> Xanthine + 5-Phospho-alpha-D-ribose 1-diphosphate (R02142, EC 2.4.2.22, 2.4.2.8). Catalysed by hypoxanthine phosphoribosyltransferase: hpt; xanthine phosphoribosyltransferase: gpt (SM11_chr1771).
  Xanthosine 5'-phosphate => Xanthosine. Xanthosine 5'-phosphate + H2O <=> Xanthosine + Orthophosphate (R02719, EC 3.1.3.5). Catalysed by 5'/3'-nucleotidase: surE; 5'-nucleotidase / UDP-sugar diphosphatase: SM11_chr2967.
  Xanthosine <=> Xanthine. Xanthosine + Orthophosphate <=> Xanthine + alpha-D-Ribose 1-phosphate (R02297, EC 2.4.2.1). Catalysed by purine-nucleoside phosphorylase: deoD.
  (S)-Allantoin <=> (R)(-)-Allantoin (R03925, EC 5.1.99.3). Catalysed by allantoin racemase: hyuE2 (SM11_chr2756), SM11_pC0749.
  (S)-Ureidoglycine => (S)-Ureidoglycolate. (S)-Ureidoglycine + H2O <=> (S)-Ureidoglycolate + Ammonia (R05554, EC 3.5.3.26). Catalysed by (S)-ureidoglycine aminohydrolase: SM11_pD0228.
  (S)-Ureidoglycolate <=> Urea + Glyoxylate. (S)-Ureidoglycolate <=> Glyoxylate + Urea (R00776, EC 4.3.2.3). Catalysed by ureidoglycolate lyase: SM11_pD0235, allA (SM11_pD0431).
  Urea => HCO3- + Ammonia. Urea + 2 H2O <=> HCO3- + 2 Ammonia (R13420, EC 3.5.1.5). Catalysed by urease subunit alpha: ureC (SM11_chr2624); urease subunit beta: ureB (SM11_chr2627); urease subunit gamma: ureA (SM11_chr2629).
  Carbamoyl phosphate => HCO3- + Ammonia. ATP + Ammonia + HCO3- <=> ADP + Carbamoyl phosphate + H2O (R00150, EC 2.7.2.2). Catalysed by carbamate kinase: arcC (SM11_pC1300).
  ATP => AMP. ATP + H2O <=> AMP + Diphosphate (R00087, EC 3.6.1.9). Catalysed by nucleoside triphosphate diphosphatase: mazG (SM11_chr2101).
  ATP => 3',5'-Cyclic AMP. ATP <=> 3',5'-Cyclic AMP + Diphosphate (R00089, EC 4.6.1.1). Catalysed by adenylate cyclase: cyaD1 (SM11_chr0107), cyaE1 (SM11_chr0215), cyaD2 (SM11_chr1368), cyaB (SM11_chr2474), cyaC (SM11_chr2604), cyaF2 (SM11_chr2934), cyaG1 (SM11_chr3026), cyaF1 (SM11_chr3172), cyaA (SM11_chr3736), cyaO (SM11_pC0022), cyaF5 (SM11_pC0788), cyaN (SM11_pC1385), SM11_pC1458, cyaF3 (SM11_pC1461), cyaK (SM11_pD0150), cyaG2 (SM11_pD0206), SM11_pD0831, cyaF6 (SM11_pD1089), cyaF7 (SM11_pD1310).
  3',5'-Cyclic AMP => AMP. 3',5'-Cyclic AMP + H2O <=> AMP (R00191, EC 3.1.4.53). Catalysed by 3',5'-cyclic-AMP phosphodiesterase: SM11_chr0104.
  Guanine => GMP. GMP + Diphosphate <=> Guanine + 5-Phospho-alpha-D-ribose 1-diphosphate (R01229, EC 2.4.2.22, 2.4.2.8). Catalysed by hypoxanthine phosphoribosyltransferase: hpt; xanthine phosphoribosyltransferase: gpt.
  dGTP => dGMP. dGTP + H2O <=> dGMP + Diphosphate (R01855, EC 3.6.1.-). Catalysed by XTP/dITP diphosphohydrolase: SM11_chr0007.
  dGMP <=> Deoxyguanosine. dGMP + H2O <=> Deoxyguanosine + Orthophosphate (R01968, EC 3.1.3.5, 3.1.3.89). Catalysed by 5'/3'-nucleotidase: surE; 5'-nucleotidase: SM11_chr0768; 5'-nucleotidase / UDP-sugar diphosphatase: SM11_chr2967.
  dGMP <=> dGDP. ATP + dGMP <=> ADP + dGDP (R02090, EC 2.7.4.8). Catalysed by guanylate kinase: gmk.
  N6-Succino-2-amino-2'-deoxyadenylate => dZMP. N6-Succino-2-amino-2'-deoxyadenylate <=> dZMP + Fumarate (R12851, EC 4.3.2.2). Catalysed by adenylosuccinate lyase: purB.
  dZMP => dZDP. dZMP + ATP <=> dZDP + ADP (R12852, EC 2.7.4.8). Catalysed by guanylate kinase: gmk.
  dZDP => dZTP. dZDP + ATP <=> dZTP + ADP (R12853, EC 2.7.4.6). Catalysed by nucleoside-diphosphate kinase: ndk.
  Deoxyguanosine <=> Guanine. Deoxyguanosine + Orthophosphate <=> Guanine + 2-Deoxy-D-ribose 1-phosphate (R01969, EC 2.4.2.1). Catalysed by purine-nucleoside phosphorylase: deoD.
  dGTP => Deoxyguanosine. dGTP + H2O <=> Deoxyguanosine + Triphosphate (R01856, EC 3.1.5.1). Catalysed by dGTPase: SM11_chr2045.
  GTP => GMP. GTP + H2O <=> GMP + Diphosphate (R00426, EC 3.6.1.9). Catalysed by nucleoside triphosphate diphosphatase: mazG.
  GTP => Guanosine 3'-diphosphate 5'-triphosphate. ATP + GTP <=> AMP + Guanosine 3'-diphosphate 5'-triphosphate (R00429, EC 2.7.6.5). Catalysed by GTP diphosphokinase / guanosine-3',5'-bis(diphosphate) 3'-diphosphatase: relA (SM11_chr0728).
  Guanosine 3'-diphosphate 5'-triphosphate <=> Guanosine 3',5'-bis(diphosphate). Guanosine 3'-diphosphate 5'-triphosphate + H2O <=> Guanosine 3',5'-bis(diphosphate) + Orthophosphate (R03409, EC 3.6.1.11, 3.6.1.40). Catalysed by exopolyphosphatase / guanosine-5'-triphosphate,3'-diphosphate pyrophosphatase: ppx1 (SM11_chr0409), ppx2 (SM11_chr2476).
  Guanosine 3',5'-bis(diphosphate) <=> GDP. Guanosine 3',5'-bis(diphosphate) + H2O <=> GDP + Diphosphate (R00336, EC 3.1.7.2). Catalysed by GTP diphosphokinase / guanosine-3',5'-bis(diphosphate) 3'-diphosphatase: relA.
  GTP => 3',5'-Cyclic GMP. GTP <=> 3',5'-Cyclic GMP + Diphosphate (R00434, EC 4.6.1.1). Catalysed by adenylate cyclase: cyaD1, cyaE1, cyaD2, cyaB, cyaC, cyaF2, cyaG1, cyaF1, cyaA, cyaO, cyaF5, cyaN, SM11_pC1458, cyaF3, cyaK, cyaG2, SM11_pD0831, cyaF6, cyaF7.
  IDP <=> ITP. ATP + IDP <=> ADP + ITP (R00722, EC 2.7.4.6). Catalysed by nucleoside-diphosphate kinase: ndk.
  ITP => IMP. ITP + H2O <=> IMP + Diphosphate (R00720, EC 3.6.1.66). Catalysed by XTP/dITP diphosphohydrolase: SM11_chr0007; nucleoside triphosphate diphosphatase: mazG.
  alpha-D-Ribose 1-phosphate <=> D-Ribose 5-phosphate (R01057, EC 5.4.2.2, 5.4.2.7). Catalysed by phosphoglucomutase: pgm (SM11_chr3014); phosphopentomutase: deoB (SM11_chr3605).
  XTP => Xanthosine 5'-phosphate. XTP + H2O <=> Xanthosine 5'-phosphate + Diphosphate (R02720, EC 3.6.1.66). Catalysed by XTP/dITP diphosphohydrolase: SM11_chr0007.
  dIDP <=> dITP. ATP + dIDP <=> ADP + dITP (R03530, EC 2.7.4.6). Catalysed by nucleoside-diphosphate kinase: ndk.
  dITP => 2'-Deoxyinosine 5'-phosphate. dITP + H2O <=> 2'-Deoxyinosine 5'-phosphate + Diphosphate (R03531, EC 3.6.1.66). Catalysed by XTP/dITP diphosphohydrolase: SM11_chr0007.
  2',3'-Cyclic AMP => 3'-AMP. 2',3'-Cyclic AMP + H2O <=> 3'-AMP (R03537, EC 3.1.4.16). Catalysed by 2',3'-cyclic-nucleotide 2'-phosphodiesterase / 3'-nucleotidase: cpdB (SM11_chr1866); 2',3'-cyclic-nucleotide 2'-phosphodiesterase: SM11_chr2921.
  3'-AMP => Adenosine. 3'-AMP + H2O <=> Adenosine + Orthophosphate (R01562, EC 3.1.3.6). Catalysed by 2',3'-cyclic-nucleotide 2'-phosphodiesterase / 3'-nucleotidase: cpdB; 5'/3'-nucleotidase: surE.
  2',3'-Cyclic GMP => Guanosine 3'-phosphate. 2',3'-Cyclic GMP + H2O <=> Guanosine 3'-phosphate (R05135, EC 3.1.4.16). Catalysed by 2',3'-cyclic-nucleotide 2'-phosphodiesterase / 3'-nucleotidase: cpdB; 2',3'-cyclic-nucleotide 2'-phosphodiesterase: SM11_chr2921.
  Guanosine 3'-phosphate => Guanosine. Guanosine 3'-phosphate + H2O <=> Guanosine + Orthophosphate (R02148, EC 3.1.3.6). Catalysed by 2',3'-cyclic-nucleotide 2'-phosphodiesterase / 3'-nucleotidase: cpdB; 5'/3'-nucleotidase: surE.
  Sulfate => Adenylyl sulfate. ATP + Sulfate <=> Diphosphate + Adenylyl sulfate (R00529, EC 2.7.7.4). Catalysed by bifunctional enzyme CysN/CysC: nodQ1 (SM11_pC1083), nodQ2 (SM11_pD0861); sulfate adenylyltransferase subunit 1: cysN (SM11_chr0601); sulfate adenylyltransferase subunit 2: cysD (SM11_chr0602), nodP1 (SM11_pC1084), nodP2 (SM11_pD0862).
  Adenylyl sulfate => 3'-Phosphoadenylyl sulfate. ATP + Adenylyl sulfate <=> ADP + 3'-Phosphoadenylyl sulfate (R00509, EC 2.7.1.25). Catalysed by bifunctional enzyme CysN/CysC: nodQ1, nodQ2.

Other genes on the map:
  SM11_chr3054: hypothetical protein
  SM11_pC0587: metallophosphoesterase
  cyaA (SM11_pD1354): adenylate cyclase

This pathway is Purine metabolism - Sinorhizobium meliloti SM11.
KEGG pathway smx00230
Class: Metabolism > Nucleotide metabolism

Modules complete in this genome:
  De novo purine biosynthesis, PRPP + glutamine => IMP (M00048)
  Adenine ribonucleotide biosynthesis, IMP => ADP,ATP (M00049)
  Guanine ribonucleotide biosynthesis, IMP => GDP,GTP (M00050)
  PRPP biosynthesis, ribose-5P => PRPP (M00005)
  Purine degradation, xanthine => urea (M00546)
  Guanine ribonucleotide degradation, GMP => Urate (M00959)
  Adenine ribonucleotide degradation, AMP => Urate (M00958)
